Pathway: Peroxisome - Winmispira thermophila DSM 6578
KEGG pathway stq04146
Organism: Winmispira thermophila DSM 6578 (Prokaryotes > Bacteria > Spirochaetota > Winmispira)
Projected from a reference pathway through KEGG orthologs, so not all of it need apply to this organism.
Class: Cellular Processes > Transport and catabolism

Peroxisomes are essential organelles that play a key role in redox signalling and lipid homeostasis. They contribute to many crucial metabolic processes such as fatty acid oxidation, biosynthesis of ether lipids and free radical detoxification. The biogenesis of peroxisomes starts with the early peroxins PEX3, PEX16 and PEX19 and proceeds via several steps. The import of membrane proteins into peroxisomes needs PEX19 for recognition, targeting and insertion via docking at PEX3. Matrix proteins in the cytosol are recognized by peroxisomal targeting signals (PTS) and transported to the docking complex at the peroxisomal membrane. Peroxisomes' deficiencies lead to severe and often fatal inherited peroxisomal disorders (PD). PDs are usually classified in two groups. The first group is disorders of peroxisome biogenesis which include Zellweger syndrome, and the second group is single peroxisomal enzyme deficiencies.

## Genes
  Spith_0285: AMP-dependent synthetase and ligase [K01897; EC 6.2.1.3]
  Spith_1318: AMP-dependent synthetase and ligase [K01897; EC 6.2.1.3]
  Spith_1549: AMP-dependent synthetase and ligase [K01897; EC 6.2.1.3]
  Spith_1886: isocitrate dehydrogenase, NADP-dependent [K00031; EC 1.1.1.42]
  Spith_0799: Manganese/iron superoxide dismutase [K04564; EC 1.15.1.1]
